One subsystem of JB_bin_30_pep (JianfengLiu1/Biohydrogen_GEMs_iMeta), a genome-scale metabolic model of an organism or community that the file does not name: 9 reactions.
The model file names no subsystems; reactions are grouped by the subsystem or pathway that their identifiers have in BiGG, VMH, KEGG or MetaCyc, so a group may be only a fragment of its pathway.

1. 3R 3 Hydroxypentanoyl CoA reductase
   3-Hydroxypentoyl-CoA + NADP+ -> 3 Oxopentanoyl CoA + H+ + NADPH  (cytosol)

2. 3 Oxopentanoyl CoA thiolase
   3 Oxopentanoyl CoA + CoA -> Acetyl-CoA + Propanoyl-CoA  (cytosol)

3. Acyl CoA dehydrogenase  cis tetradec 7 enoyl CoA
   FAD + Tetradecenoyl-CoA (n-C14:1CoA) <-> FADH2 + Trans cis tetradeca 2 7 dienoyl CoA  (cytosol)

4. Stearoyl CoA desaturase  n C180CoA   n C181CoA, EC 1.14.19.1
   H+ + NADPH + O2 + Stearoyl-CoA (n-C18:0CoA) -> 2 H2O + NADP+ + Octadecenoyl-CoA (n-C18:1CoA)  (cytosol)

5. Fatty acid oxidation (tetradecanoate)
   ATP + 7 CoA + 6 FAD + 6 H2O + 6 NAD+ + Tetradecanoate (n-C14:0) -> 7 Acetyl-CoA + AMP + 6 FADH2 + 6 H+ + 6 NADH + Diphosphate  (cytosol)

6. FAO10
   ATP + 9 CoA + 7 FAD + 8 H2O + 8 NAD+ + Octadecenoate (n-C18:1) -> 9 Acetyl-CoA + AMP + 7 FADH2 + 8 H+ + 8 NADH + Diphosphate  (cytosol)

7. FAO11
   ATP + 8 CoA + 6 FAD + 7 H2O + Hexadecenoate (n-C16:1) + 7 NAD+ -> 8 Acetyl-CoA + AMP + 6 FADH2 + 7 H+ + 7 NADH + Diphosphate  (cytosol)

8. Fatty acid synthase  n C100, EC 2.3.1.85
   3 H+ + Malonyl CoA + 2 NADPH + Octanoate (n-C8:0) -> CO2 + CoA + Decanoate (n-C10:0) + H2O + 2 NADP+  (cytosol)

9. Fatty acid synthase  n C120, EC 2.3.1.85
   Decanoate (n-C10:0) + 3 H+ + Malonyl CoA + 2 NADPH -> CO2 + CoA + Dodecanoate (n-C12:0) + H2O + 2 NADP+  (cytosol)

Subsystem: Fatty Acid Metabolism